Cofactor and Prosthetic Group Biosynthesis in Facklamia languida CCUG 37842
Subsystem of EMBL GEMs Facklamia languida CCUG 37842, a genome-scale metabolic model of Facklamia languida CCUG 37842. It holds 45 reactions and 31 genes.
The model file names no subsystems; reactions are grouped by the subsystem or pathway that their identifiers have in BiGG, VMH, KEGG or MetaCyc, so a group may be only a fragment of its pathway.

reaction | equation | compartment | EC | gene rule | PMID
4-aminobenzoate synthase | 4-amino-4-deoxychorismate => 4-Aminobenzoate + H+ + Pyruvate | cytosol | 4.1.3.38 | WP_006307986.1 | -
Aspartate 1-decarboxylase | L-Aspartate + H+ => Beta-Alanine + CO2 | cytosol | 4.1.1.15 | WP_006309260.1 | -
Biotin synthase | Dethiobiotin + 2 Sulfur <=> Biotin + Hydrogen sulfide | cytosol | 2.8.1.6 | - | -
Dihydrofolate synthase | ATP + Dihydropteroate + L-Glutamate => ADP + 7,8-Dihydrofolate + H+ + Phosphate | cytosol | 6.3.2.17 | WP_006307938.1 or WP_006307942.1 or WP_006308003.1 | -
Dihydrofolate reductase | 7,8-Dihydrofolate + H+ + NADPH <=> NADP+ + 5,6,7,8-Tetrahydrofolate | cytosol | 1.5.1.3 | WP_006309603.1 | -
Glutathione oxidoreductase | Oxidized glutathione + H+ + NADPH <=> 2 Reduced glutathione + NADP+ | cytosol | 1.8.1.7 | - | -
GTP cyclohydrolase I | GTP + H2O => 2-Amino-4-hydroxy-6-(erythro-1,2,3-trihydroxypropyl)dihydropteridine triphosphate + Formate + H+ | cytosol | 3.5.4.16 | WP_006307939.1 | -
Dihydroneopterin triphosphate pyrophosphatase | 2-Amino-4-hydroxy-6-(erythro-1,2,3-trihydroxypropyl)dihydropteridine triphosphate + H2O => Dihydroneopterin monophosphate + H+ + Diphosphate | cytosol | 3.6.1.67 | WP_006308724.1 or WP_006308779.1 | -
Dihydroneopterin monophosphate dephosphorylase | Dihydroneopterin monophosphate + H2O => Dihydroneopterin + Phosphate | cytosol | 3.6.1.- | WP_006307960.1 or WP_006308779.1 | -
GTP diphosphokinase | ATP + GTP => AMP + Guanosine 3'-diphosphate 5'-triphosphate + H+ | cytosol | 2.7.6.5 | WP_006308381.1 or WP_006309463.1 | -
Guanosine 3'-diphosphate 5'-triphosphate 3'-diphosphatase | Guanosine 3'-diphosphate 5'-triphosphate + H2O => GTP + Diphosphate | cytosol | 3.1.7.2 | - | -
Isopentenyl-diphosphate D-isomerase | Isopentenyl diphosphate <=> Dimethylallyl diphosphate | cytosol | 5.3.3.2 | WP_006309059.1 | -
Dimethylallyltranstransferase | Dimethylallyl diphosphate + Isopentenyl diphosphate => Geranyl diphosphate + Diphosphate | cytosol | 2.5.1.1 | WP_006308311.1 | -
Geranyltranstransferase | Geranyl diphosphate + Isopentenyl diphosphate => Farnesyl diphosphate + Diphosphate | cytosol | 2.5.1.10 | WP_006308311.1 | -
Octaprenyl pyrophosphate synthase | Farnesyl diphosphate + 5 Isopentenyl diphosphate => All-trans-Octaprenyl diphosphate + 5 Diphosphate | cytosol | 2.5.1.90 | - | -
1,4-dihydroxy-2-naphthoate octaprenyltransferase | 1,4-Dihydroxy-2-naphthoate + All-trans-Octaprenyl diphosphate => 2-Demethylmenaquinone 8 + CO2 + H+ + Diphosphate | cytosol | - | - | -
S-adenosylmethione:2-demethylmenaquinone methyltransferase | 2-Demethylmenaquinone 8 + S-Adenosyl-L-methionine => S-Adenosyl-L-homocysteine + H+ + Menaquinone 8 | cytosol | - | - | -
NAD diphosphatase | H2O + NAD+ => AMP + 2 H+ + NMN | cytosol | 3.6.1.9 | WP_006308508.1 | -
Nicotinamide-nucleotide adenylyltransferase | ATP + H+ + NMN => NAD+ + Diphosphate | cytosol | 2.7.7.18 | WP_006308357.1 | -
NAD synthase (nh3) | ATP + Deamino-NAD+ + Ammonium => AMP + H+ + NAD+ + Diphosphate | cytosol | 6.3.1.5 | WP_006308282.1 or WP_006308571.1 | -
Nicotinamidase | H2O + Nicotinamide => Nicotinate + Ammonium | cytosol | 3.5.1.19 | - | -
Naphthoate synthase | O-Succinylbenzoyl-CoA => CoA + 1,4-Dihydroxy-2-naphthoate | cytosol | 4.1.3.36 | - | -
Pantothenate kinase | ATP + (R)-Pantothenate => D-4'-Phosphopantothenate + ADP + H+ | cytosol | 2.7.1.33 | WP_006309063.1 | -
Phosphopantothenoylcysteine decarboxylase | N-((R)-4-Phosphopantothenoyl)-L-cysteine + H+ => CO2 + Pantetheine 4'-phosphate | cytosol | 4.1.1.36 | WP_006308552.1 | -
Pantetheine-phosphate adenylyltransferase | ATP + H+ + Pantetheine 4'-phosphate => Dephospho-CoA + Diphosphate | cytosol | 2.7.7.3 | WP_006309307.1 | -
Dephospho-CoA kinase | ATP + Dephospho-CoA => ADP + CoA + H+ | cytosol | 2.7.1.24 | WP_006308410.1 | -
Pyridoxamine kinase | ATP + Pyridoxamine => ADP + H+ + Pyridoxamine 5'-phosphate | cytosol | 2.7.1.35 | WP_006308305.1 | -
Pyridoxamine 5'-phosphate oxidase | H2O + O2 + Pyridoxamine 5'-phosphate => Hydrogen peroxide + Ammonium + Pyridoxal 5'-phosphate | cytosol | 1.4.3.5 | - | -
D-alanine transaminase | D-Alanine + Pyridoxal 5'-phosphate => Pyridoxamine 5'-phosphate + Pyruvate | cytosol | - | WP_006308053.1 | -
Alanine transaminase | L-Alanine + Pyridoxal 5'-phosphate => Pyridoxamine 5'-phosphate + Pyruvate | cytosol | - | WP_006308053.1 | -
Pyridoxal 5-phosphate phosphatase | H2O + Pyridoxal 5'-phosphate => Phosphate + Pyridoxal | cytosol | 3.1.3.74 | WP_006307899.1 | -
Pyridoxal kinase | ATP + Pyridoxal => ADP + H+ + Pyridoxal 5'-phosphate | cytosol | 2.7.1.35 | WP_006308305.1 | -
Riboflavin kinase | ATP + Riboflavin => ADP + FMN + H+ | cytosol | 2.7.1.26 | WP_006309591.1 | -
FMN adenylyltransferase | ATP + FMN + H+ => FAD + Diphosphate | cytosol | 2.7.7.2 | WP_006309591.1 | -
FMN reductase | FMN + H+ + NADPH => Reduced FMN + NADP+ | cytosol | 1.5.1.39 | WP_006309428.1 | -
Thiamine kinase | ATP + Thiamin => ADP + H+ + Thiamin monophosphate | cytosol | 2.7.1.89 | - | -
Thiamine-phosphate kinase | ATP + Thiamin monophosphate => ADP + Thiamine diphosphate | cytosol | 2.7.4.16 | - | -
Thiamin pyrophosphatase | H2O + Thiamine diphosphate => H+ + Phosphate + Thiamin monophosphate | cytosol | 3.6.1.15 | WP_006308724.1 | -
5'-deoxyadenosine nuclosidase | 5'-Deoxyadenosine + H2O => 5'-deoxyribose + Adenine | cytosol | - | WP_006308012.1 | -
Biotin synthase | [2Fe-2S] iron-sulfur cluster + S-Adenosyl-L-methionine + Dethiobiotin => [2Fe-1S] desulfurated iron-sulfur cluster + Biotin + 5'-Deoxyadenosine + H+ + L-Methionine | cytosol | - | - | -
ISC [2Fe-2S] regeneration | [2Fe-1S] desulfurated iron-sulfur cluster + IscS with bound sulfur + IscU scaffold protein => 4 H+ + IscS sulfur acceptor protein + IscU with bound [2Fe-2S] cluster | cytosol | - | WP_006308070.1 and WP_006308627.1 | -
ISC Cysteine desulfuration | L-Cysteine + IscS sulfur acceptor protein => L-Alanine + IscS with bound sulfur | cytosol | - | WP_006308009.1 or WP_006308070.1 | -
ISC [2Fe-2S] Transfer | 4 H+ + IscU with bound [2Fe-2S] cluster => [2Fe-2S] iron-sulfur cluster + IscU scaffold protein | cytosol | - | - | -
Pyridoxine 5-phosphate phosphatase | H2O + Pyridoxine 5'-phosphate => Phosphate + Pyridoxine | cytosol | 3.1.3.74 | WP_006307899.1 | -
Pyridoxine kinase | ATP + Pyridoxine => ADP + H+ + Pyridoxine 5'-phosphate | cytosol | 2.7.1.35 | WP_006308305.1 | -

Genes: WP_006308012.1, WP_006307986.1, WP_006308053.1, WP_006309260.1, WP_006309603.1, WP_006307938.1, WP_006307942.1, WP_006308003.1, WP_006308311.1, WP_006307960.1, WP_006308779.1, WP_006308724.1, WP_006308410.1, WP_006309591.1, WP_006309428.1, WP_006307939.1, WP_006308381.1, WP_006309463.1, WP_006308070.1, WP_006308627.1, WP_006308009.1, WP_006309059.1, WP_006308508.1, WP_006308282.1, WP_006308571.1, WP_006308357.1, WP_006307899.1, WP_006309063.1, WP_006308552.1, WP_006309307.1, WP_006308305.1